Cardiolipin Biosynthesis CL(i-15:0/18:2(9Z,11Z)/i-22:0/a-25:0) (SMP0242470, PW244222)

Organism: Homo sapiens
Category: Metabolite Pathway / Metabolic

Description:
Cardiolipin (CL) is an important component of the inner mitochondrial membrane where it constitutes about 20% of the total lipid composition. It is essential for the optimal function of numerous enzymes that are involved in mitochondrial energy metabolism (Wikipedia). Cardiolipin biosynthesis occurs mainly in the mitochondria, but there also exists an alternative synthesis route for CDP-diacylglycerol that takes place in the endoplasmic reticulum. This second route may supplement this pathway. All membrane-localized enzymes are coloured dark green in the image. First, dihydroxyacetone phosphate (or glycerone phosphate) from glycolysis is used by the cytosolic enzyme glycerol-3-phosphate dehydrogenase [NAD(+)] to synthesize sn-glycerol 3-phosphate. Second, the mitochondrial outer membrane enzyme glycerol-3-phosphate acyltransferase esterifies an acyl-group to the sn-1 position of sn-glycerol 3-phosphate to form 1-acyl-sn-glycerol 3-phosphate (lysophosphatidic acid or LPA). Third, the enzyme 1-acyl-sn-glycerol-3-phosphate acyltransferase converts LPA into phosphatidic acid (PA or 1,2-diacyl-sn-glycerol 3-phosphate) by esterifying an acyl-group to the sn-2 position of the glycerol backbone. PA is then transferred to the inner mitochondrial membrane to continue cardiolipin synthesis. Fourth, magnesium-dependent phosphatidate cytidylyltransferase catalyzes the conversion of PA into CDP-diacylglycerol. Fifth, CDP-diacylglycerol--glycerol-3-phosphate 3-phosphatidyltransferase synthesizes phosphatidylglycerophosphate (PGP). Sixth, phosphatidylglycerophosphatase and protein-tyrosine phosphatase dephosphorylates PGP to form phosphatidylglycerol (PG). Last, cardiolipin synthase catalyzes the synthesis of cardiolipin by transferring a phosphatidyl group from a second CDP-diacylglycerol to PG. It requires a divalent metal cation cofactor.

Reactions among these elements:
1. Dihydroxyacetone phosphate + NADH => Glycerol 3-phosphate + NAD; enzyme: Glycerol-3-phosphate dehydrogenase [NAD(+)], cytoplasmic (GPD1)
2. Isopentadecanoyl-CoA + Glycerol 3-phosphate => Coenzyme A + LysoPA(i-15:0/0:0); enzyme: Glycerol-3-phosphate acyltransferase

Proteins:
Glycerol-3-phosphate dehydrogenase [NAD(+)], cytoplasmic (GPD1, P21695); 1-Acyl-sn-glycerol-3-phosphate acyltransferase epsilon (AGPAT5, Q9NUQ2); Phosphatidate cytidylyltransferase 2 (CDS2, O95674); CDP-diacylglycerol--glycerol-3-phosphate 3-phosphatidyltransferase, mitochondrial (PGS1, Q32NB8); Phosphatidylglycerophosphatase and protein-tyrosine phosphatase 1 (PTPMT1, Q8WUK0); Cardiolipin synthase (CRLS1, Q9UJA2); Glycerol-3-phosphate acyltransferase

Genes in the diagram:
GPAM

Metabolites:
(9Z,11Z)-Octadecadienoyl-CoA; CDP-DG(i-15:0/18:2(9Z,11Z)); CDP-DG(i-22:0/a-25:0); Coenzyme A; Cytidine monophosphate; Cytidine triphosphate; Dihydroxyacetone phosphate; Glycerol 3-phosphate; Hydrogen Ion; Isopentadecanoyl-CoA; LysoPA(i-15:0/0:0); NAD; NADH; PG(16:0/16:0); Phosphate; Pyrophosphate; Water

References:
PMID 16678169, PMID 21173190, PMID 22409430, PMID 18238778, PMID 24549054, PMID 7772607, PMID 14702039, PMID 17974005